Organism: Bos taurus
Category: Metabolic
Propagated by homology from PW026016

Reactions among these elements:
1. Dihydroxyacetone phosphate + NADH => Glycerol 3-phosphate + NAD; catalyst: Glycerol-3-phosphate dehydrogenase [NAD(+)], cytoplasmic (GPD1)
2. Docosadienoyl-CoA + Glycerol 3-phosphate => Coenzyme A + LysoPA(22:2(13Z,16Z)/0:0); catalyst: Glycerol-3-phosphate acyltransferase (GNPAT)
3. LysoPA(22:2(13Z,16Z)/0:0) + Docosadienoyl-CoA => Coenzyme A + PA(22:2(13Z,16Z)/22:2(13Z,16Z)); catalyst: 1-Acyl-sn-glycerol-3-phosphate acyltransferase (AGPAT1)
4. PA(22:2(13Z,16Z)/22:2(13Z,16Z)) + Water => DG(22:2(13Z,16Z)/22:2(13Z,16Z)/0:0) + Phosphate; catalyst: Phosphatidate phosphatase
5. DG(22:2(13Z,16Z)/22:2(13Z,16Z)/0:0) + α-Linolenoyl-CoA => TG(22:2(13Z,16Z)/22:2(13Z,16Z)/18:3(9Z,12Z,15Z)) + Coenzyme A; catalyst: Diacylglycerol O-acyltransferase

Proteins:
Glycerol-3-phosphate dehydrogenase [NAD(+)], cytoplasmic (GPD1, Q5EA88)

Metabolites:
Coenzyme A; DG(22:2(13Z,16Z)/22:2(13Z,16Z)/0:0); Dihydroxyacetone phosphate; Docosadienoyl-CoA; Glycerol 3-phosphate; Hydrogen Ion; LysoPA(22:2(13Z,16Z)/0:0); NAD; NADH; PA(22:2(13Z,16Z)/22:2(13Z,16Z)); Phosphate; TG(22:2(13Z,16Z)/22:2(13Z,16Z)/18:3(9Z,12Z,15Z)); Water; α-Linolenoyl-CoA

Description:
A triglyceride (TG, triacylglycerol, TAG, or triacylglyceride) is an ester derived from glycerol and three fatty acids. Triglycerides are the main constituents of body fat in humans and other animals, as well as vegetable fat. They are also present in the blood to enable the bidirectional transference of adipose fat and blood glucose from the liver, and are a major component of human skin oils. (Wikipedia) De novo biosynthesis of triglycerides is also known as the phosphatidic acid pathway, and it is mainly associated with the liver and adipose tissue. All membrane-localized enzymes are coloured dark green in the image. First, dihydroxyacetone phosphate (or glycerone phosphate) from glycolysis is used by the cytosolic enzyme glycerol-3-phosphate dehydrogenase [NAD(+)] to synthesize sn-glycerol 3-phosphate. Second, the mitochondrial outer membrane enzyme glycerol-3-phosphate acyltransferase esterifies an acyl-group to the sn-1 position of sn-glycerol 3-phosphate to form 1-acyl-sn-glycerol 3-phosphate (lysophosphatidic acid or LPA). The next three steps are localized to the endoplasmic reticulum membrane. The enzyme 1-acyl-sn-glycerol-3-phosphate acyltransferase converts LPA into phosphatidic acid (1,2-diacyl-sn-glycerol 3-phosphate) by esterifying an acyl-group to the sn-2 position of the glycerol backbone. Next, magnesium-dependent phosphatidate phosphatase catalyzes the conversion of phosphatidic acid into diacylglycerol. Last, the enzyme diacylglycerol O-acyltransferase synthesizes triacylglycerol from diacylglycerol and a fatty acyl-CoA.

Pathway: De Novo Triacylglycerol Biosynthesis TG(22:2(13Z,16Z)/22:2(13Z,16Z)/18:3(9Z,12Z,15Z)) (PW159061)